iCTH665 (maranasgroup/iCTH669): Drug metabolism - other enzymes
Organism: an organism or community that the file does not name
3 reactions and 3 genes.
The model file names no subsystems; reactions are grouped by the subsystem or pathway that their identifiers have in BiGG, VMH, KEGG or MetaCyc, so a group may be only a fragment of its pathway.

1. 5-fluorouracil phosphoribosyltransferase (5FLURAPRT2), EC 2.7.1.48
   5 Fluorouridine c + ATP_c -> 5 Fluorouridine monophosphate c + ADP_c + H plus c  (cytosol)
   Genes: GenBank_TGS_domain__containing_protein_Clo1313_1891

2. 6-thioinosine 5'-monophosphate:NAD oxidoreductase (6TINS5MPOR), EC 1.1.1.205
   6 Thioinosine 5 monophosphate c + H2O_c + NAD_c -> 6 Thioxanthine 5 monophosphate c + H plus c + NADH_c  (cytosol)
   Genes: GenBank_IMP_dehydrogenase_Clo1313_1542

3. 6-thioxanthine 5'-monophosphate:L-glutamine amido-ligase (6TXAN5MPAML), EC 6.3.5.2
   6 Thioxanthine 5 monophosphate c + ATP_c + L Glutamine c + H2O_c -> 6 Thioguanosine monophosphate c + AMP_c + L Glutamate c + 2 H plus c + PPi_c  (cytosol)
   Genes: GenBank_GMP_synthase,_large_subunit_Clo1313_1846

Genes: GenBank_TGS_domain__containing_protein_Clo1313_1891, GenBank_IMP_dehydrogenase_Clo1313_1542, GenBank_GMP_synthase,_large_subunit_Clo1313_1846